One subsystem of AGORA2 Escherichia coli P0302308 5, a genome-scale metabolic model of Escherichia coli P0302308 5, version 2.01: 14 reactions and 14 genes.

1. 4-amino-5-hydroxymethyl-2-methylpyrimidine synthetase
   5-amino-1-(5-phospho-D-ribosyl)imidazole + H2O -> 4-Amino-5-hydroxymethyl-2-methylpyrimidine + glycolaldehyde + 0.5 O2 + phosphate  (cytosol)
   Genes: ECP03023085_RS23860

2. hydroxymethylpyrimidine kinase (ATP), EC 2.7.1.49
   4-Amino-5-hydroxymethyl-2-methylpyrimidine + ATP -> 4-Amino-2-methyl-5-phosphomethylpyrimidine + ADP + H+  (cytosol)
   Genes: ECP03023085_RS13150

3. phosphomethylpyrimidine kinase, EC 2.7.4.7
   4-Amino-2-methyl-5-phosphomethylpyrimidine + ATP -> 2-Methyl-4-amino-5-hydroxymethylpyrimidine diphosphate + ADP  (cytosol)
   Genes: 1116157.3.2584_18.peg

4. thiamine-phosphate diphosphorylase, EC 2.5.1.3
   2-Methyl-4-amino-5-hydroxymethylpyrimidine diphosphate + 4-Methyl-5-(2-phosphoethyl)-thiazole + H+ -> Diphosphate + Thiamin monophosphate  (cytosol)
   Genes: ECP03023085_RS23855

5. Thiamin Phosphatase, EC 3.1.3.1, 3.1.3.100, 3.1.3.2
   H2O + Thiamin monophosphate -> phosphate + Thiamin  (cytosol)

6. thiamine kinase, EC 2.7.1.89
   ATP + Thiamin -> ADP + H+ + Thiamin monophosphate  (cytosol)
   Genes: ECP03023085_RS08015

7. thiamine-phosphate kinase, EC 2.7.4.16
   ATP + Thiamin monophosphate -> ADP + Thiamine diphosphate  (cytosol)
   Genes: ECP03023085_RS03890

8. Thiamine-phosphate diphosphorylase
   2-Methyl-4-amino-5-hydroxymethylpyrimidine diphosphate + 4-Methyl-5-[2-(phosphonooxy)ethyl]-1,3-thiazole-2-carboxylate + 2 H+ <-> CO2 + Diphosphate + Thiamin monophosphate  (cytosol)
   Genes: 1116157.3.4705_5.peg

9. 4-amino-2-methyl-5-phosphomethylpyrimidine synthetase
   5-amino-1-(5-phospho-D-ribosyl)imidazole + H2O + NAD+ -> 4-Amino-2-methyl-5-phosphomethylpyrimidine + 2 Formate + 3 H+ + NADH  (cytosol)

10. 4-amino-2-methyl-5-phosphomethylpyrimidine synthetase
   5-amino-1-(5-phospho-D-ribosyl)imidazole + S-Adenosyl-L-methionine -> 4-Amino-2-methyl-5-phosphomethylpyrimidine + carbon monoxide + 5-Deoxyadenosine + Formate + 2 H+ + L-methionine  (cytosol)
   Genes: 1116157.3.4706_16.peg

11. hydroxyethylthiazole kinase, EC 2.7.1.50
   4-Methyl-5-(2-hydroxyethyl)-thiazole + ATP -> 4-Methyl-5-(2-phosphoethyl)-thiazole + ADP + H+  (cytosol)
   Genes: ECP03023085_RS13155

12. tRNA uracil 4-sulfurtransferase
   Adenylyl-[ThiS protein] + S-sulfanylcysteine-[IscS protein] + NADPH <-> AMP + HS-[IscS protein] + NADP+ + Thiocarboxy-[ThiS protein]  (cytosol)
   Genes: 1116157.3.760_21.peg

13. Thiazole synthase
   1-deoxy-D-xylulose 5-phosphate + Iminoglycine + Thiocarboxy-[ThiS protein] <-> 2-[(2R,5Z)-2-Carboxy-4-methylthiazol-5(2H)-ylidene]ethyl phosphate + 2 H2O + H+ + [ThiS protein]  (cytosol)
   Genes: 1116157.3.4702.peg

14. thiazole phosphate synthesis
   ATP + L-cysteine + 1-deoxy-D-xylulose 5-phosphate + L-tyrosine -> 4-Hydroxy-benzyl alcohol + 4-Methyl-5-(2-phosphoethyl)-thiazole + L-alanine + AMP + CO2 + H2O + H+ + Diphosphate  (cytosol)
   Genes: ECP03023085_RS23845 and unknown gene and ECP03023085_RS23850 and unknown genes and ECP03023085_RS23840

Subsystem: Thiamine metabolism